iML1515_RBA (SchubertP/DeleteriousGenes): Reactions with no subsystem (part 19 of 91)
Organism: Escherichia coli str. K-12 substr. MG1655
5462 reactions and 1613 genes.

- 0.001 N-Formylmethionyl-tRNA [cytosol] + 0.759 GTP [cytosol] + 1.14 H2O [cytosol] + 0.037 L-Alanyl-tRNA(Ala) [cytosol] + 0.003 L-Cysteinyl-tRNA(Cys) [cytosol] + 0.013 L-Aspartyl-tRNA(Asp) [cytosol] + 0.01 L-Glutamyl-tRNA(Glu) [cytosol] + 0.024 L-Phenylalanyl-tRNA(Phe) [cytosol] + 0.029 Glycyl-tRNA(Gly) [cytosol] + 0.004 L-Histidyl-tRNA(His) [cytosol] + 0.025 L-Isoleucyl-tRNA(Ile) [cytosol] + 0.006 L-Lysine-tRNA (Lys) [cytosol] + 0.045 L-Leucyl-tRNA(Leu) [cytosol] + 0.019 L-Methionyl-tRNA (Met) [cytosol] + 0.016 L-Asparaginyl-tRNA(Asn) [cytosol] + 0.014 L-Prolyl-tRNA(Pro) [cytosol] + 0.007 L-Glutaminyl-tRNA(Gln) [cytosol] + 0.017 L-Arginyl-tRNA(Arg) [cytosol] + 0.016 L-Seryl-tRNA(Ser) [cytosol] + 0.026 L-Threonyl-tRNA(Thr) [cytosol] + 0.038 L-Valyl-tRNA(Val) [cytosol] + 0.016 L-Tryptophanyl-tRNA(Trp) [cytosol] + 0.014 L-Tyrosyl-tRNA(Tyr) [cytosol] + 0.001 Protoheme [cytosol] + 0.379 ATP [cytosol] => 0.02 TRNA(Met) [cytosol] + 0.001 L-Methionine [cytosol] + 0.001 Formate [cytosol] + 0.759 GDP [cytosol] + 1.138 Phosphate [cytosol] + 1.518 H+ [cytosol] + 0.037 TRNA(Ala) [cytosol] + 0.003 TRNA(Cys) [cytosol] + 0.013 TRNA(Asp) [cytosol] + 0.01 TRNA (Glu) [cytosol] + 0.024 TRNA(Phe) [cytosol] + 0.029 TRNA(Gly) [cytosol] + 0.004 TRNA(His) [cytosol] + 0.025 TRNA(Ile) [cytosol] + 0.006 TRNA(Lys) [cytosol] + 0.045 TRNA(Leu) [cytosol] + 0.016 TRNA Asn C10H17O10PR2 [cytosol] + 0.014 TRNA(Pro) [cytosol] + 0.007 TRNA(Gln) [cytosol] + 0.017 TRNA(Arg) [cytosol] + 0.016 TRNA(Ser) [cytosol] + 0.026 TRNA(Thr) [cytosol] + 0.038 TRNA(Val) [cytosol] + 0.016 TRNA(Trp) [cytosol] + 0.014 TRNA(Tyr) [cytosol] + 0.379 capacity pm_translation [cytosol] + 0.379 ADP [cytosol] + 0.0379 capacity pm_folding [cytosol] + macromolecule b0734 (P0ABK2) [inner membrane]. production reaction for b0734 (µmol), no gene assigned.
- 0.001 N-Formylmethionyl-tRNA + 0.695 GTP + 1.044 H2O + 0.043 L-Alanyl-tRNA(Ala) + 0.009 L-Cysteinyl-tRNA(Cys) + 0.021 L-Aspartyl-tRNA(Asp) + 0.027 L-Glutamyl-tRNA(Glu) + 0.009 L-Phenylalanyl-tRNA(Phe) + 0.018 Glycyl-tRNA(Gly) + 0.011 L-Histidyl-tRNA(His) + 0.019 L-Isoleucyl-tRNA(Ile) + 0.016 L-Lysine-tRNA (Lys) + 0.032 L-Leucyl-tRNA(Leu) + 0.011 L-Methionyl-tRNA (Met) + 0.006 L-Asparaginyl-tRNA(Asn) + 0.021 L-Prolyl-tRNA(Pro) + 0.015 L-Glutaminyl-tRNA(Gln) + 0.017 L-Arginyl-tRNA(Arg) + 0.016 L-Seryl-tRNA(Ser) + 0.02 L-Threonyl-tRNA(Thr) + 0.023 L-Valyl-tRNA(Val) + 0.004 L-Tryptophanyl-tRNA(Trp) + 0.009 L-Tyrosyl-tRNA(Tyr) + 0.001 [4Fe-4S] iron-sulfur cluster + 0.347 ATP => 0.012 TRNA(Met) + 0.001 L-Methionine + 0.001 Formate + 0.695 GDP + 1.042 Phosphate + 1.39 H+ + 0.043 TRNA(Ala) + 0.009 TRNA(Cys) + 0.021 TRNA(Asp) + 0.027 TRNA (Glu) + 0.009 TRNA(Phe) + 0.018 TRNA(Gly) + 0.011 TRNA(His) + 0.019 TRNA(Ile) + 0.016 TRNA(Lys) + 0.032 TRNA(Leu) + 0.006 TRNA Asn C10H17O10PR2 + 0.021 TRNA(Pro) + 0.015 TRNA(Gln) + 0.017 TRNA(Arg) + 0.016 TRNA(Ser) + 0.02 TRNA(Thr) + 0.023 TRNA(Val) + 0.004 TRNA(Trp) + 0.009 TRNA(Tyr) + 0.347 capacity pm_translation + 0.347 ADP + 0.0347 capacity pm_folding + macromolecule b0750 (P11458) in the cytosol. production reaction for b0750 (µmol), no gene assigned.
- 2 macromolecule b0750 (P11458) [cytosol] + 1.84925 fwd efficiency QULNS_enzyme [cytosol] => 0.694 compartment density for c [cytosol] + 0.694 compartment density for cell [cell]. QULNS_enzyme concentration (µmol), encoded by nadA.
- 0.001 N-Formylmethionyl-tRNA [cytosol] + 0.479 GTP [cytosol] + 0.72 H2O [cytosol] + 0.021 L-Alanyl-tRNA(Ala) [cytosol] + 0.003 L-Cysteinyl-tRNA(Cys) [cytosol] + 0.004 L-Aspartyl-tRNA(Asp) [cytosol] + 0.008 L-Glutamyl-tRNA(Glu) [cytosol] + 0.017 L-Phenylalanyl-tRNA(Phe) [cytosol] + 0.014 Glycyl-tRNA(Gly) [cytosol] + 0.002 L-Histidyl-tRNA(His) [cytosol] + 0.026 L-Isoleucyl-tRNA(Ile) [cytosol] + 0.004 L-Lysine-tRNA (Lys) [cytosol] + 0.031 L-Leucyl-tRNA(Leu) [cytosol] + 0.011 L-Methionyl-tRNA (Met) [cytosol] + 0.01 L-Asparaginyl-tRNA(Asn) [cytosol] + 0.007 L-Prolyl-tRNA(Pro) [cytosol] + 0.01 L-Glutaminyl-tRNA(Gln) [cytosol] + 0.008 L-Arginyl-tRNA(Arg) [cytosol] + 0.017 L-Seryl-tRNA(Ser) [cytosol] + 0.007 L-Threonyl-tRNA(Thr) [cytosol] + 0.022 L-Valyl-tRNA(Val) [cytosol] + 0.009 L-Tryptophanyl-tRNA(Trp) [cytosol] + 0.008 L-Tyrosyl-tRNA(Tyr) [cytosol] + 0.239 ATP [cytosol] => 0.012 TRNA(Met) [cytosol] + 0.001 L-Methionine [cytosol] + 0.001 Formate [cytosol] + 0.479 GDP [cytosol] + 0.718 Phosphate [cytosol] + 0.958 H+ [cytosol] + 0.021 TRNA(Ala) [cytosol] + 0.003 TRNA(Cys) [cytosol] + 0.004 TRNA(Asp) [cytosol] + 0.008 TRNA (Glu) [cytosol] + 0.017 TRNA(Phe) [cytosol] + 0.014 TRNA(Gly) [cytosol] + 0.002 TRNA(His) [cytosol] + 0.026 TRNA(Ile) [cytosol] + 0.004 TRNA(Lys) [cytosol] + 0.031 TRNA(Leu) [cytosol] + 0.01 TRNA Asn C10H17O10PR2 [cytosol] + 0.007 TRNA(Pro) [cytosol] + 0.01 TRNA(Gln) [cytosol] + 0.008 TRNA(Arg) [cytosol] + 0.017 TRNA(Ser) [cytosol] + 0.007 TRNA(Thr) [cytosol] + 0.022 TRNA(Val) [cytosol] + 0.009 TRNA(Trp) [cytosol] + 0.008 TRNA(Tyr) [cytosol] + 0.239 capacity pm_translation [cytosol] + 0.239 ADP [cytosol] + 0.0239 capacity pm_folding [cytosol] + macromolecule b0751 (P0AFK2) [inner membrane]. production reaction for b0751 (µmol), no gene assigned.
- macromolecule b0751 (P0AFK2) [inner membrane] + 15.84 fwd efficiency NMNPtpp_enzyme [cytosol] => 0.239 compartment density for im [inner membrane] + 0.239 compartment density for cell [cell]. NMNPtpp_enzyme concentration (µmol), encoded by pnuC.
- 0.001 N-Formylmethionyl-tRNA [cytosol] + 0.627 GTP [cytosol] + 0.942 H2O [cytosol] + 0.032 L-Alanyl-tRNA(Ala) [cytosol] + 0.003 L-Cysteinyl-tRNA(Cys) [cytosol] + 0.012 L-Aspartyl-tRNA(Asp) [cytosol] + 0.016 L-Glutamyl-tRNA(Glu) [cytosol] + 0.009 L-Phenylalanyl-tRNA(Phe) [cytosol] + 0.02 Glycyl-tRNA(Gly) [cytosol] + 0.025 L-Histidyl-tRNA(His) [cytosol] + 0.021 L-Isoleucyl-tRNA(Ile) [cytosol] + 0.004 L-Lysine-tRNA (Lys) [cytosol] + 0.045 L-Leucyl-tRNA(Leu) [cytosol] + 0.011 L-Methionyl-tRNA (Met) [cytosol] + 0.009 L-Asparaginyl-tRNA(Asn) [cytosol] + 0.014 L-Prolyl-tRNA(Pro) [cytosol] + 0.007 L-Glutaminyl-tRNA(Gln) [cytosol] + 0.016 L-Arginyl-tRNA(Arg) [cytosol] + 0.017 L-Seryl-tRNA(Ser) [cytosol] + 0.014 L-Threonyl-tRNA(Thr) [cytosol] + 0.027 L-Valyl-tRNA(Val) [cytosol] + 0.007 L-Tryptophanyl-tRNA(Trp) [cytosol] + 0.004 L-Tyrosyl-tRNA(Tyr) [cytosol] + 0.313 ATP [cytosol] => 0.012 TRNA(Met) [cytosol] + 0.001 L-Methionine [cytosol] + 0.001 Formate [cytosol] + 0.627 GDP [cytosol] + 0.94 Phosphate [cytosol] + 1.254 H+ [cytosol] + 0.032 TRNA(Ala) [cytosol] + 0.003 TRNA(Cys) [cytosol] + 0.012 TRNA(Asp) [cytosol] + 0.016 TRNA (Glu) [cytosol] + 0.009 TRNA(Phe) [cytosol] + 0.02 TRNA(Gly) [cytosol] + 0.025 TRNA(His) [cytosol] + 0.021 TRNA(Ile) [cytosol] + 0.004 TRNA(Lys) [cytosol] + 0.045 TRNA(Leu) [cytosol] + 0.009 TRNA Asn C10H17O10PR2 [cytosol] + 0.014 TRNA(Pro) [cytosol] + 0.007 TRNA(Gln) [cytosol] + 0.016 TRNA(Arg) [cytosol] + 0.017 TRNA(Ser) [cytosol] + 0.014 TRNA(Thr) [cytosol] + 0.027 TRNA(Val) [cytosol] + 0.007 TRNA(Trp) [cytosol] + 0.004 TRNA(Tyr) [cytosol] + 0.313 capacity pm_translation [cytosol] + 0.313 ADP [cytosol] + 0.0313 capacity pm_folding [cytosol] + macromolecule b0752 (P75757) [inner membrane]. production reaction for b0752 (µmol), no gene assigned.
- macromolecule b0752 (P75757) [inner membrane] + 15.84 fwd efficiency ZN2t3pp_iso1_enzyme [cytosol] => 0.313 compartment density for im [inner membrane] + 0.313 compartment density for cell [cell]. ZN2t3pp_iso1_enzyme concentration (µmol), encoded by zitB.
- macromolecule b0752 (P75757) [inner membrane] + 15.84 fwd efficiency MN2t3pp_iso1_enzyme [cytosol] => 0.313 compartment density for im [inner membrane] + 0.313 compartment density for cell [cell]. MN2t3pp_iso1_enzyme concentration (µmol), encoded by zitB.
- macromolecule b0752 (P75757) [inner membrane] + 15.84 fwd efficiency COBALT2t3pp_iso1_enzyme [cytosol] => 0.313 compartment density for im [inner membrane] + 0.313 compartment density for cell [cell]. COBALT2t3pp_iso1_enzyme concentration (µmol), encoded by zitB.
- macromolecule b0752 (P75757) [inner membrane] + 15.84 fwd efficiency NI2t3pp_iso1_enzyme [cytosol] => 0.313 compartment density for im [inner membrane] + 0.313 compartment density for cell [cell]. NI2t3pp_iso1_enzyme concentration (µmol), encoded by zitB.
- macromolecule b0752 (P75757) [inner membrane] + 15.84 fwd efficiency CD2t3pp_iso1_enzyme [cytosol] => 0.313 compartment density for im [inner membrane] + 0.313 compartment density for cell [cell]. CD2t3pp_iso1_enzyme concentration (µmol), encoded by zitB.
- 0.001 N-Formylmethionyl-tRNA + 0.701 GTP + 1.053 H2O + 0.038 L-Alanyl-tRNA(Ala) + 0.007 L-Cysteinyl-tRNA(Cys) + 0.022 L-Aspartyl-tRNA(Asp) + 0.022 L-Glutamyl-tRNA(Glu) + 0.008 L-Phenylalanyl-tRNA(Phe) + 0.029 Glycyl-tRNA(Gly) + 0.011 L-Histidyl-tRNA(His) + 0.025 L-Isoleucyl-tRNA(Ile) + 0.024 L-Lysine-tRNA (Lys) + 0.034 L-Leucyl-tRNA(Leu) + 0.008 L-Methionyl-tRNA (Met) + 0.018 L-Asparaginyl-tRNA(Asn) + 0.014 L-Prolyl-tRNA(Pro) + 0.011 L-Glutaminyl-tRNA(Gln) + 0.015 L-Arginyl-tRNA(Arg) + 0.018 L-Seryl-tRNA(Ser) + 0.014 L-Threonyl-tRNA(Thr) + 0.022 L-Valyl-tRNA(Val) + 0.004 L-Tryptophanyl-tRNA(Trp) + 0.006 L-Tyrosyl-tRNA(Tyr) + 0.35 ATP => 0.009 TRNA(Met) + 0.001 L-Methionine + 0.001 Formate + 0.701 GDP + 1.051 Phosphate + 1.402 H+ + 0.038 TRNA(Ala) + 0.007 TRNA(Cys) + 0.022 TRNA(Asp) + 0.022 TRNA (Glu) + 0.008 TRNA(Phe) + 0.029 TRNA(Gly) + 0.011 TRNA(His) + 0.025 TRNA(Ile) + 0.024 TRNA(Lys) + 0.034 TRNA(Leu) + 0.018 TRNA Asn C10H17O10PR2 + 0.014 TRNA(Pro) + 0.011 TRNA(Gln) + 0.015 TRNA(Arg) + 0.018 TRNA(Ser) + 0.014 TRNA(Thr) + 0.022 TRNA(Val) + 0.004 TRNA(Trp) + 0.006 TRNA(Tyr) + 0.35 capacity pm_translation + 0.35 ADP + 0.035 capacity pm_folding + macromolecule b0754 (P0AB91) in the cytosol. production reaction for b0754 (µmol), no gene assigned.
- 4 macromolecule b0754 (P0AB91) [cytosol] + 34.0872 fwd efficiency DDPA_iso1_enzyme [cytosol] => 1.4 compartment density for c [cytosol] + 1.4 compartment density for cell [cell]. DDPA_iso1_enzyme concentration (µmol), encoded by aroG.
- 0.001 N-Formylmethionyl-tRNA + 0.501 GTP + 0.753 H2O + 0.024 L-Alanyl-tRNA(Ala) + 0.013 L-Aspartyl-tRNA(Asp) + 0.026 L-Glutamyl-tRNA(Glu) + 0.006 L-Phenylalanyl-tRNA(Phe) + 0.015 Glycyl-tRNA(Gly) + 0.005 L-Histidyl-tRNA(His) + 0.009 L-Isoleucyl-tRNA(Ile) + 0.022 L-Lysine-tRNA (Lys) + 0.028 L-Leucyl-tRNA(Leu) + 0.003 L-Methionyl-tRNA (Met) + 0.012 L-Asparaginyl-tRNA(Asn) + 0.011 L-Prolyl-tRNA(Pro) + 0.006 L-Glutaminyl-tRNA(Gln) + 0.013 L-Arginyl-tRNA(Arg) + 0.011 L-Seryl-tRNA(Ser) + 0.011 L-Threonyl-tRNA(Thr) + 0.016 L-Valyl-tRNA(Val) + 0.007 L-Tryptophanyl-tRNA(Trp) + 0.012 L-Tyrosyl-tRNA(Tyr) + 0.25 ATP => 0.004 TRNA(Met) + 0.001 L-Methionine + 0.001 Formate + 0.501 GDP + 0.751 Phosphate + 1.002 H+ + 0.024 TRNA(Ala) + 0.013 TRNA(Asp) + 0.026 TRNA (Glu) + 0.006 TRNA(Phe) + 0.015 TRNA(Gly) + 0.005 TRNA(His) + 0.009 TRNA(Ile) + 0.022 TRNA(Lys) + 0.028 TRNA(Leu) + 0.012 TRNA Asn C10H17O10PR2 + 0.011 TRNA(Pro) + 0.006 TRNA(Gln) + 0.013 TRNA(Arg) + 0.011 TRNA(Ser) + 0.011 TRNA(Thr) + 0.016 TRNA(Val) + 0.007 TRNA(Trp) + 0.012 TRNA(Tyr) + 0.25 capacity pm_translation + 0.25 ADP + 0.025 capacity pm_folding + macromolecule b0755 (P62707) in the cytosol. production reaction for b0755 (µmol), no gene assigned.
- 2 macromolecule b0755 (P62707) [cytosol] + 2055.16 fwd efficiency PGM_iso1_enzyme [cytosol] + 761.171 rev efficiency PGM_iso1_enzyme [cytosol] => 0.5 compartment density for c [cytosol] + 0.5 compartment density for cell [cell]. PGM_iso1_enzyme concentration (µmol), encoded by gpmA.
- 0.001 N-Formylmethionyl-tRNA [cytosol] + 0.693 GTP [cytosol] + 1.041 H2O [cytosol] + 0.03 L-Alanyl-tRNA(Ala) [cytosol] + 0.004 L-Cysteinyl-tRNA(Cys) [cytosol] + 0.028 L-Aspartyl-tRNA(Asp) [cytosol] + 0.018 L-Glutamyl-tRNA(Glu) [cytosol] + 0.015 L-Phenylalanyl-tRNA(Phe) [cytosol] + 0.03 Glycyl-tRNA(Gly) [cytosol] + 0.007 L-Histidyl-tRNA(His) [cytosol] + 0.011 L-Isoleucyl-tRNA(Ile) [cytosol] + 0.012 L-Lysine-tRNA (Lys) [cytosol] + 0.035 L-Leucyl-tRNA(Leu) [cytosol] + 0.004 L-Methionyl-tRNA (Met) [cytosol] + 0.016 L-Asparaginyl-tRNA(Asn) [cytosol] + 0.021 L-Prolyl-tRNA(Pro) [cytosol] + 0.019 L-Glutaminyl-tRNA(Gln) [cytosol] + 0.018 L-Arginyl-tRNA(Arg) [cytosol] + 0.023 L-Seryl-tRNA(Ser) [cytosol] + 0.018 L-Threonyl-tRNA(Thr) [cytosol] + 0.018 L-Valyl-tRNA(Val) [cytosol] + 0.005 L-Tryptophanyl-tRNA(Trp) [cytosol] + 0.014 L-Tyrosyl-tRNA(Tyr) [cytosol] + 0.346 ATP [cytosol] => 0.005 TRNA(Met) [cytosol] + 0.001 L-Methionine [cytosol] + 0.001 Formate [cytosol] + 0.693 GDP [cytosol] + 1.039 Phosphate [cytosol] + 1.386 H+ [cytosol] + 0.03 TRNA(Ala) [cytosol] + 0.004 TRNA(Cys) [cytosol] + 0.028 TRNA(Asp) [cytosol] + 0.018 TRNA (Glu) [cytosol] + 0.015 TRNA(Phe) [cytosol] + 0.03 TRNA(Gly) [cytosol] + 0.007 TRNA(His) [cytosol] + 0.011 TRNA(Ile) [cytosol] + 0.012 TRNA(Lys) [cytosol] + 0.035 TRNA(Leu) [cytosol] + 0.016 TRNA Asn C10H17O10PR2 [cytosol] + 0.021 TRNA(Pro) [cytosol] + 0.019 TRNA(Gln) [cytosol] + 0.018 TRNA(Arg) [cytosol] + 0.023 TRNA(Ser) [cytosol] + 0.018 TRNA(Thr) [cytosol] + 0.018 TRNA(Val) [cytosol] + 0.005 TRNA(Trp) [cytosol] + 0.014 TRNA(Tyr) [cytosol] + 0.346 capacity pm_translation [cytosol] + 0.346 ADP [cytosol] + 0.0346 capacity pm_folding [cytosol] + macromolecule b0756 (P0A9C3) [periplasm]. production reaction for b0756 (µmol), no gene assigned.
- macromolecule b0756 (P0A9C3) [periplasm] + 1089.92 fwd efficiency GALM2pp_enzyme [cytosol] => 0.346 compartment density for p [periplasm] + 0.346 compartment density for cell [cell]. GALM2pp_enzyme concentration (µmol), encoded by galM.
- 0.001 N-Formylmethionyl-tRNA + 0.765 GTP + 1.149 H2O + 0.039 L-Alanyl-tRNA(Ala) + 0.009 L-Cysteinyl-tRNA(Cys) + 0.02 L-Aspartyl-tRNA(Asp) + 0.026 L-Glutamyl-tRNA(Glu) + 0.013 L-Phenylalanyl-tRNA(Phe) + 0.033 Glycyl-tRNA(Gly) + 0.009 L-Histidyl-tRNA(His) + 0.022 L-Isoleucyl-tRNA(Ile) + 0.016 L-Lysine-tRNA (Lys) + 0.03 L-Leucyl-tRNA(Leu) + 0.009 L-Methionyl-tRNA (Met) + 0.017 L-Asparaginyl-tRNA(Asn) + 0.014 L-Prolyl-tRNA(Pro) + 0.023 L-Glutaminyl-tRNA(Gln) + 0.018 L-Arginyl-tRNA(Arg) + 0.019 L-Seryl-tRNA(Ser) + 0.018 L-Threonyl-tRNA(Thr) + 0.036 L-Valyl-tRNA(Val) + 0.001 L-Tryptophanyl-tRNA(Trp) + 0.01 L-Tyrosyl-tRNA(Tyr) + 0.382 ATP => 0.01 TRNA(Met) + 0.001 L-Methionine + 0.001 Formate + 0.765 GDP + 1.147 Phosphate + 1.53 H+ + 0.039 TRNA(Ala) + 0.009 TRNA(Cys) + 0.02 TRNA(Asp) + 0.026 TRNA (Glu) + 0.013 TRNA(Phe) + 0.033 TRNA(Gly) + 0.009 TRNA(His) + 0.022 TRNA(Ile) + 0.016 TRNA(Lys) + 0.03 TRNA(Leu) + 0.017 TRNA Asn C10H17O10PR2 + 0.014 TRNA(Pro) + 0.023 TRNA(Gln) + 0.018 TRNA(Arg) + 0.019 TRNA(Ser) + 0.018 TRNA(Thr) + 0.036 TRNA(Val) + 0.001 TRNA(Trp) + 0.01 TRNA(Tyr) + 0.382 capacity pm_translation + 0.382 ADP + 0.0382 capacity pm_folding + macromolecule b0757 (P0A6T3) in the cytosol. production reaction for b0757 (µmol), no gene assigned.
- macromolecule b0757 (P0A6T3) [cytosol] + 4.32432 fwd efficiency GALKr_enzyme [cytosol] + 4.32432 rev efficiency GALKr_enzyme [cytosol] => 0.382 compartment density for c [cytosol] + 0.382 compartment density for cell [cell]. GALKr_enzyme concentration (µmol), encoded by galK.
- 0.001 N-Formylmethionyl-tRNA + 0.697 GTP + 1.047 H2O + 0.033 L-Alanyl-tRNA(Ala) + 0.006 L-Cysteinyl-tRNA(Cys) + 0.019 L-Aspartyl-tRNA(Asp) + 0.023 L-Glutamyl-tRNA(Glu) + 0.015 L-Phenylalanyl-tRNA(Phe) + 0.016 Glycyl-tRNA(Gly) + 0.015 L-Histidyl-tRNA(His) + 0.006 L-Isoleucyl-tRNA(Ile) + 0.013 L-Lysine-tRNA (Lys) + 0.031 L-Leucyl-tRNA(Leu) + 0.008 L-Methionyl-tRNA (Met) + 0.012 L-Asparaginyl-tRNA(Asn) + 0.026 L-Prolyl-tRNA(Pro) + 0.019 L-Glutaminyl-tRNA(Gln) + 0.021 L-Arginyl-tRNA(Arg) + 0.019 L-Seryl-tRNA(Ser) + 0.023 L-Threonyl-tRNA(Thr) + 0.022 L-Valyl-tRNA(Val) + 0.01 L-Tryptophanyl-tRNA(Trp) + 0.011 L-Tyrosyl-tRNA(Tyr) + 0.001 Zinc + 0.348 ATP => 0.009 TRNA(Met) + 0.001 L-Methionine + 0.001 Formate + 0.697 GDP + 1.045 Phosphate + 1.394 H+ + 0.033 TRNA(Ala) + 0.006 TRNA(Cys) + 0.019 TRNA(Asp) + 0.023 TRNA (Glu) + 0.015 TRNA(Phe) + 0.016 TRNA(Gly) + 0.015 TRNA(His) + 0.006 TRNA(Ile) + 0.013 TRNA(Lys) + 0.031 TRNA(Leu) + 0.012 TRNA Asn C10H17O10PR2 + 0.026 TRNA(Pro) + 0.019 TRNA(Gln) + 0.021 TRNA(Arg) + 0.019 TRNA(Ser) + 0.023 TRNA(Thr) + 0.022 TRNA(Val) + 0.01 TRNA(Trp) + 0.011 TRNA(Tyr) + 0.348 capacity pm_translation + 0.348 ADP + 0.0348 capacity pm_folding + macromolecule b0758 (P09148) in the cytosol. production reaction for b0758 (µmol), no gene assigned.
- 2 macromolecule b0758 (P09148) [cytosol] + 14.9213 fwd efficiency UGLT_enzyme [cytosol] + 14.9213 rev efficiency UGLT_enzyme [cytosol] => 0.696 compartment density for c [cytosol] + 0.696 compartment density for cell [cell]. UGLT_enzyme concentration (µmol), encoded by galT.
- 0.001 N-Formylmethionyl-tRNA + 0.677 GTP + 1.017 H2O + 0.026 L-Alanyl-tRNA(Ala) + 0.003 L-Cysteinyl-tRNA(Cys) + 0.024 L-Aspartyl-tRNA(Asp) + 0.014 L-Glutamyl-tRNA(Glu) + 0.009 L-Phenylalanyl-tRNA(Phe) + 0.03 Glycyl-tRNA(Gly) + 0.013 L-Histidyl-tRNA(His) + 0.018 L-Isoleucyl-tRNA(Ile) + 0.014 L-Lysine-tRNA (Lys) + 0.027 L-Leucyl-tRNA(Leu) + 0.009 L-Methionyl-tRNA (Met) + 0.019 L-Asparaginyl-tRNA(Asn) + 0.021 L-Prolyl-tRNA(Pro) + 0.013 L-Glutaminyl-tRNA(Gln) + 0.016 L-Arginyl-tRNA(Arg) + 0.019 L-Seryl-tRNA(Ser) + 0.015 L-Threonyl-tRNA(Thr) + 0.029 L-Valyl-tRNA(Val) + 0.005 L-Tryptophanyl-tRNA(Trp) + 0.014 L-Tyrosyl-tRNA(Tyr) + 0.001 NAD+ + 0.338 ATP => 0.01 TRNA(Met) + 0.001 L-Methionine + 0.001 Formate + 0.677 GDP + 1.015 Phosphate + 1.354 H+ + 0.026 TRNA(Ala) + 0.003 TRNA(Cys) + 0.024 TRNA(Asp) + 0.014 TRNA (Glu) + 0.009 TRNA(Phe) + 0.03 TRNA(Gly) + 0.013 TRNA(His) + 0.018 TRNA(Ile) + 0.014 TRNA(Lys) + 0.027 TRNA(Leu) + 0.019 TRNA Asn C10H17O10PR2 + 0.021 TRNA(Pro) + 0.013 TRNA(Gln) + 0.016 TRNA(Arg) + 0.019 TRNA(Ser) + 0.015 TRNA(Thr) + 0.029 TRNA(Val) + 0.005 TRNA(Trp) + 0.014 TRNA(Tyr) + 0.338 capacity pm_translation + 0.338 ADP + 0.0338 capacity pm_folding + macromolecule b0759 (P09147) in the cytosol. production reaction for b0759 (µmol), no gene assigned.
- 2 macromolecule b0759 (P09147) [cytosol] + 138.632 fwd efficiency UDPG4E_enzyme [cytosol] + 138.632 rev efficiency UDPG4E_enzyme [cytosol] => 0.676 compartment density for c [cytosol] + 0.676 compartment density for cell [cell]. UDPG4E_enzyme concentration (µmol), encoded by galE.
- 0.001 N-Formylmethionyl-tRNA [cytosol] + 0.515 GTP [cytosol] + 1.802 H2O [cytosol] + 0.042 L-Alanyl-tRNA(Ala) [cytosol] + 0.016 L-Aspartyl-tRNA(Asp) [cytosol] + 0.012 L-Glutamyl-tRNA(Glu) [cytosol] + 0.011 L-Phenylalanyl-tRNA(Phe) [cytosol] + 0.018 Glycyl-tRNA(Gly) [cytosol] + 0.003 L-Histidyl-tRNA(His) [cytosol] + 0.01 L-Isoleucyl-tRNA(Ile) [cytosol] + 0.022 L-Lysine-tRNA (Lys) [cytosol] + 0.021 L-Leucyl-tRNA(Leu) [cytosol] + 0.003 L-Methionyl-tRNA (Met) [cytosol] + 0.009 L-Asparaginyl-tRNA(Asn) [cytosol] + 0.01 L-Prolyl-tRNA(Pro) [cytosol] + 0.008 L-Glutaminyl-tRNA(Gln) [cytosol] + 0.007 L-Arginyl-tRNA(Arg) [cytosol] + 0.016 L-Seryl-tRNA(Ser) [cytosol] + 0.014 L-Threonyl-tRNA(Thr) [cytosol] + 0.024 L-Valyl-tRNA(Val) [cytosol] + 0.004 L-Tryptophanyl-tRNA(Trp) [cytosol] + 0.007 L-Tyrosyl-tRNA(Tyr) [cytosol] + 1.285 ATP [cytosol] => 0.004 TRNA(Met) [cytosol] + 0.001 L-Methionine [cytosol] + 0.001 Formate [cytosol] + 0.515 GDP [cytosol] + 1.8 Phosphate [cytosol] + 2.058 H+ [cytosol] + 0.042 TRNA(Ala) [cytosol] + 0.016 TRNA(Asp) [cytosol] + 0.012 TRNA (Glu) [cytosol] + 0.011 TRNA(Phe) [cytosol] + 0.018 TRNA(Gly) [cytosol] + 0.003 TRNA(His) [cytosol] + 0.01 TRNA(Ile) [cytosol] + 0.022 TRNA(Lys) [cytosol] + 0.021 TRNA(Leu) [cytosol] + 0.009 TRNA Asn C10H17O10PR2 [cytosol] + 0.01 TRNA(Pro) [cytosol] + 0.008 TRNA(Gln) [cytosol] + 0.007 TRNA(Arg) [cytosol] + 0.016 TRNA(Ser) [cytosol] + 0.014 TRNA(Thr) [cytosol] + 0.024 TRNA(Val) [cytosol] + 0.004 TRNA(Trp) [cytosol] + 0.007 TRNA(Tyr) [cytosol] + 0.257 capacity pm_translation [cytosol] + 1.285 ADP [cytosol] + 0.0257 capacity pm_folding [cytosol] + 0.257 capacity pm_secretion [cytosol] + macromolecule b0763 (P37329) [inner membrane]. production reaction for b0763 (µmol), no gene assigned.
- 50 macromolecule b0763 (P37329) [inner membrane] + 2 macromolecule b0764 (P0AF01) [inner membrane] + macromolecule b0765 (P09833) [inner membrane] + 39.6 fwd efficiency SULabcpp_iso1_enzyme [cytosol] => 13.66 compartment density for im [inner membrane] + 13.66 compartment density for cell [cell]. SULabcpp_iso1_enzyme concentration (µmol), encoded by modA and modB and modC.
- 50 macromolecule b0763 (P37329) [inner membrane] + 2 macromolecule b0764 (P0AF01) [inner membrane] + macromolecule b0765 (P09833) [inner membrane] + 0.00293799 fwd efficiency MOBDabcpp_iso1_enzyme [cytosol] => 13.66 compartment density for im [inner membrane] + 13.66 compartment density for cell [cell]. MOBDabcpp_iso1_enzyme concentration (µmol), encoded by modA and modB and modC.
- 50 macromolecule b0763 (P37329) [inner membrane] + 2 macromolecule b0764 (P0AF01) [inner membrane] + macromolecule b0765 (P09833) [inner membrane] + 39.6 fwd efficiency TUNGSabcpp_enzyme [cytosol] => 13.66 compartment density for im [inner membrane] + 13.66 compartment density for cell [cell]. TUNGSabcpp_enzyme concentration (µmol), encoded by modA and modB and modC.
- 0.001 N-Formylmethionyl-tRNA [cytosol] + 0.459 GTP [cytosol] + 0.69 H2O [cytosol] + 0.024 L-Alanyl-tRNA(Ala) [cytosol] + 0.002 L-Cysteinyl-tRNA(Cys) [cytosol] + 0.004 L-Aspartyl-tRNA(Asp) [cytosol] + 0.009 L-Glutamyl-tRNA(Glu) [cytosol] + 0.015 L-Phenylalanyl-tRNA(Phe) [cytosol] + 0.02 Glycyl-tRNA(Gly) [cytosol] + 0.001 L-Histidyl-tRNA(His) [cytosol] + 0.018 L-Isoleucyl-tRNA(Ile) [cytosol] + 0.003 L-Lysine-tRNA (Lys) [cytosol] + 0.036 L-Leucyl-tRNA(Leu) [cytosol] + 0.006 L-Methionyl-tRNA (Met) [cytosol] + 0.001 L-Asparaginyl-tRNA(Asn) [cytosol] + 0.012 L-Prolyl-tRNA(Pro) [cytosol] + 0.003 L-Glutaminyl-tRNA(Gln) [cytosol] + 0.017 L-Arginyl-tRNA(Arg) [cytosol] + 0.016 L-Seryl-tRNA(Ser) [cytosol] + 0.014 L-Threonyl-tRNA(Thr) [cytosol] + 0.019 L-Valyl-tRNA(Val) [cytosol] + 0.006 L-Tryptophanyl-tRNA(Trp) [cytosol] + 0.003 L-Tyrosyl-tRNA(Tyr) [cytosol] + 0.229 ATP [cytosol] => 0.007 TRNA(Met) [cytosol] + 0.001 L-Methionine [cytosol] + 0.001 Formate [cytosol] + 0.459 GDP [cytosol] + 0.688 Phosphate [cytosol] + 0.918 H+ [cytosol] + 0.024 TRNA(Ala) [cytosol] + 0.002 TRNA(Cys) [cytosol] + 0.004 TRNA(Asp) [cytosol] + 0.009 TRNA (Glu) [cytosol] + 0.015 TRNA(Phe) [cytosol] + 0.02 TRNA(Gly) [cytosol] + 0.001 TRNA(His) [cytosol] + 0.018 TRNA(Ile) [cytosol] + 0.003 TRNA(Lys) [cytosol] + 0.036 TRNA(Leu) [cytosol] + 0.001 TRNA Asn C10H17O10PR2 [cytosol] + 0.012 TRNA(Pro) [cytosol] + 0.003 TRNA(Gln) [cytosol] + 0.017 TRNA(Arg) [cytosol] + 0.016 TRNA(Ser) [cytosol] + 0.014 TRNA(Thr) [cytosol] + 0.019 TRNA(Val) [cytosol] + 0.006 TRNA(Trp) [cytosol] + 0.003 TRNA(Tyr) [cytosol] + 0.229 capacity pm_translation [cytosol] + 0.229 ADP [cytosol] + 0.0229 capacity pm_folding [cytosol] + macromolecule b0764 (P0AF01) [inner membrane]. production reaction for b0764 (µmol), no gene assigned.
- 0.001 N-Formylmethionyl-tRNA [cytosol] + 0.705 GTP [cytosol] + 1.059 H2O [cytosol] + 0.026 L-Alanyl-tRNA(Ala) [cytosol] + 0.002 L-Cysteinyl-tRNA(Cys) [cytosol] + 0.015 L-Aspartyl-tRNA(Asp) [cytosol] + 0.021 L-Glutamyl-tRNA(Glu) [cytosol] + 0.006 L-Phenylalanyl-tRNA(Phe) [cytosol] + 0.025 Glycyl-tRNA(Gly) [cytosol] + 0.008 L-Histidyl-tRNA(His) [cytosol] + 0.021 L-Isoleucyl-tRNA(Ile) [cytosol] + 0.017 L-Lysine-tRNA (Lys) [cytosol] + 0.054 L-Leucyl-tRNA(Leu) [cytosol] + 0.007 L-Methionyl-tRNA (Met) [cytosol] + 0.015 L-Asparaginyl-tRNA(Asn) [cytosol] + 0.019 L-Prolyl-tRNA(Pro) [cytosol] + 0.017 L-Glutaminyl-tRNA(Gln) [cytosol] + 0.022 L-Arginyl-tRNA(Arg) [cytosol] + 0.022 L-Seryl-tRNA(Ser) [cytosol] + 0.014 L-Threonyl-tRNA(Thr) [cytosol] + 0.027 L-Valyl-tRNA(Val) [cytosol] + 0.006 L-Tryptophanyl-tRNA(Trp) [cytosol] + 0.008 L-Tyrosyl-tRNA(Tyr) [cytosol] + 0.352 ATP [cytosol] => 0.008 TRNA(Met) [cytosol] + 0.001 L-Methionine [cytosol] + 0.001 Formate [cytosol] + 0.705 GDP [cytosol] + 1.057 Phosphate [cytosol] + 1.41 H+ [cytosol] + 0.026 TRNA(Ala) [cytosol] + 0.002 TRNA(Cys) [cytosol] + 0.015 TRNA(Asp) [cytosol] + 0.021 TRNA (Glu) [cytosol] + 0.006 TRNA(Phe) [cytosol] + 0.025 TRNA(Gly) [cytosol] + 0.008 TRNA(His) [cytosol] + 0.021 TRNA(Ile) [cytosol] + 0.017 TRNA(Lys) [cytosol] + 0.054 TRNA(Leu) [cytosol] + 0.015 TRNA Asn C10H17O10PR2 [cytosol] + 0.019 TRNA(Pro) [cytosol] + 0.017 TRNA(Gln) [cytosol] + 0.022 TRNA(Arg) [cytosol] + 0.022 TRNA(Ser) [cytosol] + 0.014 TRNA(Thr) [cytosol] + 0.027 TRNA(Val) [cytosol] + 0.006 TRNA(Trp) [cytosol] + 0.008 TRNA(Tyr) [cytosol] + 0.352 capacity pm_translation [cytosol] + 0.352 ADP [cytosol] + 0.0352 capacity pm_folding [cytosol] + macromolecule b0765 (P09833) [inner membrane]. production reaction for b0765 (µmol), no gene assigned.
- 0.001 N-Formylmethionyl-tRNA + 0.545 GTP + 0.819 H2O + 0.03 L-Alanyl-tRNA(Ala) + 0.003 L-Cysteinyl-tRNA(Cys) + 0.017 L-Aspartyl-tRNA(Asp) + 0.015 L-Glutamyl-tRNA(Glu) + 0.007 L-Phenylalanyl-tRNA(Phe) + 0.017 Glycyl-tRNA(Gly) + 0.015 L-Histidyl-tRNA(His) + 0.017 L-Isoleucyl-tRNA(Ile) + 0.01 L-Lysine-tRNA (Lys) + 0.026 L-Leucyl-tRNA(Leu) + 0.008 L-Methionyl-tRNA (Met) + 0.011 L-Asparaginyl-tRNA(Asn) + 0.011 L-Prolyl-tRNA(Pro) + 0.013 L-Glutaminyl-tRNA(Gln) + 0.009 L-Arginyl-tRNA(Arg) + 0.01 L-Seryl-tRNA(Ser) + 0.02 L-Threonyl-tRNA(Thr) + 0.019 L-Valyl-tRNA(Val) + 0.006 L-Tryptophanyl-tRNA(Trp) + 0.008 L-Tyrosyl-tRNA(Tyr) + 0.001 Magnesium + 0.272 ATP => 0.009 TRNA(Met) + 0.001 L-Methionine + 0.001 Formate + 0.545 GDP + 0.817 Phosphate + 1.09 H+ + 0.03 TRNA(Ala) + 0.003 TRNA(Cys) + 0.017 TRNA(Asp) + 0.015 TRNA (Glu) + 0.007 TRNA(Phe) + 0.017 TRNA(Gly) + 0.015 TRNA(His) + 0.017 TRNA(Ile) + 0.01 TRNA(Lys) + 0.026 TRNA(Leu) + 0.011 TRNA Asn C10H17O10PR2 + 0.011 TRNA(Pro) + 0.013 TRNA(Gln) + 0.009 TRNA(Arg) + 0.01 TRNA(Ser) + 0.02 TRNA(Thr) + 0.019 TRNA(Val) + 0.006 TRNA(Trp) + 0.008 TRNA(Tyr) + 0.272 capacity pm_translation + 0.272 ADP + 0.0272 capacity pm_folding + macromolecule b0766 (P21829) in the cytosol. production reaction for b0766 (µmol), no gene assigned.
- macromolecule b0766 (P21829) [cytosol] + 31.5058 fwd efficiency PDXPP_enzyme [cytosol] => 0.272 compartment density for c [cytosol] + 0.272 compartment density for cell [cell]. PDXPP_enzyme concentration (µmol), encoded by ybhA.
- macromolecule b0766 (P21829) [cytosol] + 29.003 fwd efficiency PYDXPP_iso3_enzyme [cytosol] => 0.272 compartment density for c [cytosol] + 0.272 compartment density for cell [cell]. PYDXPP_iso3_enzyme concentration (µmol), encoded by ybhA.
- 0.001 N-Formylmethionyl-tRNA + 0.663 GTP + 0.996 H2O + 0.023 L-Alanyl-tRNA(Ala) + 0.005 L-Cysteinyl-tRNA(Cys) + 0.022 L-Aspartyl-tRNA(Asp) + 0.019 L-Glutamyl-tRNA(Glu) + 0.01 L-Phenylalanyl-tRNA(Phe) + 0.027 Glycyl-tRNA(Gly) + 0.016 L-Histidyl-tRNA(His) + 0.013 L-Isoleucyl-tRNA(Ile) + 0.008 L-Lysine-tRNA (Lys) + 0.023 L-Leucyl-tRNA(Leu) + 0.006 L-Methionyl-tRNA (Met) + 0.013 L-Asparaginyl-tRNA(Asn) + 0.02 L-Prolyl-tRNA(Pro) + 0.017 L-Glutaminyl-tRNA(Gln) + 0.013 L-Arginyl-tRNA(Arg) + 0.022 L-Seryl-tRNA(Ser) + 0.018 L-Threonyl-tRNA(Thr) + 0.04 L-Valyl-tRNA(Val) + 0.005 L-Tryptophanyl-tRNA(Trp) + 0.011 L-Tyrosyl-tRNA(Tyr) + 0.331 ATP => 0.007 TRNA(Met) + 0.001 L-Methionine + 0.001 Formate + 0.663 GDP + 0.994 Phosphate + 1.326 H+ + 0.023 TRNA(Ala) + 0.005 TRNA(Cys) + 0.022 TRNA(Asp) + 0.019 TRNA (Glu) + 0.01 TRNA(Phe) + 0.027 TRNA(Gly) + 0.016 TRNA(His) + 0.013 TRNA(Ile) + 0.008 TRNA(Lys) + 0.023 TRNA(Leu) + 0.013 TRNA Asn C10H17O10PR2 + 0.02 TRNA(Pro) + 0.017 TRNA(Gln) + 0.013 TRNA(Arg) + 0.022 TRNA(Ser) + 0.018 TRNA(Thr) + 0.04 TRNA(Val) + 0.005 TRNA(Trp) + 0.011 TRNA(Tyr) + 0.331 capacity pm_translation + 0.331 ADP + 0.0331 capacity pm_folding + macromolecule b0767 (P52697) in the cytosol. production reaction for b0767 (µmol), no gene assigned.
- macromolecule b0767 (P52697) [cytosol] + 49.0589 fwd efficiency PGL_enzyme [cytosol] => 0.331 compartment density for c [cytosol] + 0.331 compartment density for cell [cell]. PGL_enzyme concentration (µmol), encoded by pgl.
- 0.001 N-Formylmethionyl-tRNA + 0.859 GTP + 1.29 H2O + 0.051 L-Alanyl-tRNA(Ala) + 0.01 L-Cysteinyl-tRNA(Cys) + 0.021 L-Aspartyl-tRNA(Asp) + 0.026 L-Glutamyl-tRNA(Glu) + 0.017 L-Phenylalanyl-tRNA(Phe) + 0.033 Glycyl-tRNA(Gly) + 0.014 L-Histidyl-tRNA(His) + 0.025 L-Isoleucyl-tRNA(Ile) + 0.011 L-Lysine-tRNA (Lys) + 0.037 L-Leucyl-tRNA(Leu) + 0.022 L-Methionyl-tRNA (Met) + 0.01 L-Asparaginyl-tRNA(Asn) + 0.023 L-Prolyl-tRNA(Pro) + 0.021 L-Glutaminyl-tRNA(Gln) + 0.023 L-Arginyl-tRNA(Arg) + 0.018 L-Seryl-tRNA(Ser) + 0.022 L-Threonyl-tRNA(Thr) + 0.027 L-Valyl-tRNA(Val) + 0.009 L-Tryptophanyl-tRNA(Trp) + 0.009 L-Tyrosyl-tRNA(Tyr) + 0.001 Pyridoxal 5'-phosphate + 0.429 ATP => 0.023 TRNA(Met) + 0.001 L-Methionine + 0.001 Formate + 0.859 GDP + 1.288 Phosphate + 1.718 H+ + 0.051 TRNA(Ala) + 0.01 TRNA(Cys) + 0.021 TRNA(Asp) + 0.026 TRNA (Glu) + 0.017 TRNA(Phe) + 0.033 TRNA(Gly) + 0.014 TRNA(His) + 0.025 TRNA(Ile) + 0.011 TRNA(Lys) + 0.037 TRNA(Leu) + 0.01 TRNA Asn C10H17O10PR2 + 0.023 TRNA(Pro) + 0.021 TRNA(Gln) + 0.023 TRNA(Arg) + 0.018 TRNA(Ser) + 0.022 TRNA(Thr) + 0.027 TRNA(Val) + 0.009 TRNA(Trp) + 0.009 TRNA(Tyr) + 0.429 capacity pm_translation + 0.429 ADP + 0.0429 capacity pm_folding + macromolecule b0774 (P12995) in the cytosol. production reaction for b0774 (µmol), no gene assigned.
- 2 macromolecule b0774 (P12995) [cytosol] + 0.430896 fwd efficiency AMAOTr_enzyme [cytosol] + 7.75612 rev efficiency AMAOTr_enzyme [cytosol] => 0.858 compartment density for c [cytosol] + 0.858 compartment density for cell [cell]. AMAOTr_enzyme concentration (µmol), encoded by bioA.
- 0.001 N-Formylmethionyl-tRNA + 0.693 GTP + 1.041 H2O + 0.032 L-Alanyl-tRNA(Ala) + 0.008 L-Cysteinyl-tRNA(Cys) + 0.019 L-Aspartyl-tRNA(Asp) + 0.025 L-Glutamyl-tRNA(Glu) + 0.01 L-Phenylalanyl-tRNA(Phe) + 0.021 Glycyl-tRNA(Gly) + 0.005 L-Histidyl-tRNA(His) + 0.01 L-Isoleucyl-tRNA(Ile) + 0.016 L-Lysine-tRNA (Lys) + 0.039 L-Leucyl-tRNA(Leu) + 0.014 L-Methionyl-tRNA (Met) + 0.014 L-Asparaginyl-tRNA(Asn) + 0.018 L-Prolyl-tRNA(Pro) + 0.024 L-Glutaminyl-tRNA(Gln) + 0.02 L-Arginyl-tRNA(Arg) + 0.015 L-Seryl-tRNA(Ser) + 0.024 L-Threonyl-tRNA(Thr) + 0.019 L-Valyl-tRNA(Val) + 0.002 L-Tryptophanyl-tRNA(Trp) + 0.011 L-Tyrosyl-tRNA(Tyr) + 0.001 [4Fe-4S] iron-sulfur cluster + 0.001 [2Fe-2S] iron-sulfur cluster + 0.346 ATP => 0.015 TRNA(Met) + 0.001 L-Methionine + 0.001 Formate + 0.693 GDP + 1.039 Phosphate + 1.386 H+ + 0.032 TRNA(Ala) + 0.008 TRNA(Cys) + 0.019 TRNA(Asp) + 0.025 TRNA (Glu) + 0.01 TRNA(Phe) + 0.021 TRNA(Gly) + 0.005 TRNA(His) + 0.01 TRNA(Ile) + 0.016 TRNA(Lys) + 0.039 TRNA(Leu) + 0.014 TRNA Asn C10H17O10PR2 + 0.018 TRNA(Pro) + 0.024 TRNA(Gln) + 0.02 TRNA(Arg) + 0.015 TRNA(Ser) + 0.024 TRNA(Thr) + 0.019 TRNA(Val) + 0.002 TRNA(Trp) + 0.011 TRNA(Tyr) + 0.346 capacity pm_translation + 0.346 ADP + 0.0346 capacity pm_folding + macromolecule b0775 (P12996) in the cytosol. production reaction for b0775 (µmol), no gene assigned.
- 2 macromolecule b0775 (P12996) [cytosol] + 0.163175 fwd efficiency BTS5_enzyme [cytosol] => 0.692 compartment density for c [cytosol] + 0.692 compartment density for cell [cell]. BTS5_enzyme concentration (µmol), encoded by bioB.
- 0.001 N-Formylmethionyl-tRNA + 0.769 GTP + 1.155 H2O + 0.053 L-Alanyl-tRNA(Ala) + 0.005 L-Cysteinyl-tRNA(Cys) + 0.02 L-Aspartyl-tRNA(Asp) + 0.017 L-Glutamyl-tRNA(Glu) + 0.011 L-Phenylalanyl-tRNA(Phe) + 0.032 Glycyl-tRNA(Gly) + 0.012 L-Histidyl-tRNA(His) + 0.016 L-Isoleucyl-tRNA(Ile) + 0.007 L-Lysine-tRNA (Lys) + 0.044 L-Leucyl-tRNA(Leu) + 0.008 L-Methionyl-tRNA (Met) + 0.008 L-Asparaginyl-tRNA(Asn) + 0.014 L-Prolyl-tRNA(Pro) + 0.027 L-Glutaminyl-tRNA(Gln) + 0.028 L-Arginyl-tRNA(Arg) + 0.029 L-Seryl-tRNA(Ser) + 0.014 L-Threonyl-tRNA(Thr) + 0.025 L-Valyl-tRNA(Val) + 0.007 L-Tryptophanyl-tRNA(Trp) + 0.007 L-Tyrosyl-tRNA(Tyr) + 0.001 Pyridoxal 5'-phosphate + 0.384 ATP => 0.009 TRNA(Met) + 0.001 L-Methionine + 0.001 Formate + 0.769 GDP + 1.153 Phosphate + 1.538 H+ + 0.053 TRNA(Ala) + 0.005 TRNA(Cys) + 0.02 TRNA(Asp) + 0.017 TRNA (Glu) + 0.011 TRNA(Phe) + 0.032 TRNA(Gly) + 0.012 TRNA(His) + 0.016 TRNA(Ile) + 0.007 TRNA(Lys) + 0.044 TRNA(Leu) + 0.008 TRNA Asn C10H17O10PR2 + 0.014 TRNA(Pro) + 0.027 TRNA(Gln) + 0.028 TRNA(Arg) + 0.029 TRNA(Ser) + 0.014 TRNA(Thr) + 0.025 TRNA(Val) + 0.007 TRNA(Trp) + 0.007 TRNA(Tyr) + 0.384 capacity pm_translation + 0.384 ADP + 0.0384 capacity pm_folding + macromolecule b0776 (P12998) in the cytosol. production reaction for b0776 (µmol), no gene assigned.
- 2 macromolecule b0776 (P12998) [cytosol] + 0.828125 fwd efficiency AOXSr2_enzyme [cytosol] => 0.768 compartment density for c [cytosol] + 0.768 compartment density for cell [cell]. AOXSr2_enzyme concentration (µmol), encoded by bioF.
- 0.001 N-Formylmethionyl-tRNA + 0.503 GTP + 0.756 H2O + 0.033 L-Alanyl-tRNA(Ala) + 0.002 L-Cysteinyl-tRNA(Cys) + 0.013 L-Aspartyl-tRNA(Asp) + 0.01 L-Glutamyl-tRNA(Glu) + 0.006 L-Phenylalanyl-tRNA(Phe) + 0.014 Glycyl-tRNA(Gly) + 0.014 L-Histidyl-tRNA(His) + 0.008 L-Isoleucyl-tRNA(Ile) + 0.005 L-Lysine-tRNA (Lys) + 0.032 L-Leucyl-tRNA(Leu) + 0.005 L-Methionyl-tRNA (Met) + 0.005 L-Asparaginyl-tRNA(Asn) + 0.014 L-Prolyl-tRNA(Pro) + 0.021 L-Glutaminyl-tRNA(Gln) + 0.019 L-Arginyl-tRNA(Arg) + 0.011 L-Seryl-tRNA(Ser) + 0.012 L-Threonyl-tRNA(Thr) + 0.013 L-Valyl-tRNA(Val) + 0.007 L-Tryptophanyl-tRNA(Trp) + 0.007 L-Tyrosyl-tRNA(Tyr) + 0.251 ATP => 0.006 TRNA(Met) + 0.001 L-Methionine + 0.001 Formate + 0.503 GDP + 0.754 Phosphate + 1.006 H+ + 0.033 TRNA(Ala) + 0.002 TRNA(Cys) + 0.013 TRNA(Asp) + 0.01 TRNA (Glu) + 0.006 TRNA(Phe) + 0.014 TRNA(Gly) + 0.014 TRNA(His) + 0.008 TRNA(Ile) + 0.005 TRNA(Lys) + 0.032 TRNA(Leu) + 0.005 TRNA Asn C10H17O10PR2 + 0.014 TRNA(Pro) + 0.021 TRNA(Gln) + 0.019 TRNA(Arg) + 0.011 TRNA(Ser) + 0.012 TRNA(Thr) + 0.013 TRNA(Val) + 0.007 TRNA(Trp) + 0.007 TRNA(Tyr) + 0.251 capacity pm_translation + 0.251 ADP + 0.0251 capacity pm_folding + macromolecule b0777 (P12999) in the cytosol. production reaction for b0777 (µmol), no gene assigned.
- macromolecule b0777 (P12999) [cytosol] + 4.84148 fwd efficiency MALCOAMT_enzyme [cytosol] => 0.251 compartment density for c [cytosol] + 0.251 compartment density for cell [cell]. MALCOAMT_enzyme concentration (µmol), encoded by bioC.
- 0.001 N-Formylmethionyl-tRNA + 0.451 GTP + 0.678 H2O + 0.029 L-Alanyl-tRNA(Ala) + 0.002 L-Cysteinyl-tRNA(Cys) + 0.007 L-Aspartyl-tRNA(Asp) + 0.013 L-Glutamyl-tRNA(Glu) + 0.005 L-Phenylalanyl-tRNA(Phe) + 0.018 Glycyl-tRNA(Gly) + 0.004 L-Histidyl-tRNA(His) + 0.009 L-Isoleucyl-tRNA(Ile) + 0.008 L-Lysine-tRNA (Lys) + 0.025 L-Leucyl-tRNA(Leu) + 0.005 L-Methionyl-tRNA (Met) + 0.008 L-Asparaginyl-tRNA(Asn) + 0.014 L-Prolyl-tRNA(Pro) + 0.01 L-Glutaminyl-tRNA(Gln) + 0.008 L-Arginyl-tRNA(Arg) + 0.012 L-Seryl-tRNA(Ser) + 0.02 L-Threonyl-tRNA(Thr) + 0.016 L-Valyl-tRNA(Val) + 0.005 L-Tryptophanyl-tRNA(Trp) + 0.007 L-Tyrosyl-tRNA(Tyr) + 0.001 Magnesium + 0.225 ATP => 0.006 TRNA(Met) + 0.001 L-Methionine + 0.001 Formate + 0.451 GDP + 0.676 Phosphate + 0.902 H+ + 0.029 TRNA(Ala) + 0.002 TRNA(Cys) + 0.007 TRNA(Asp) + 0.013 TRNA (Glu) + 0.005 TRNA(Phe) + 0.018 TRNA(Gly) + 0.004 TRNA(His) + 0.009 TRNA(Ile) + 0.008 TRNA(Lys) + 0.025 TRNA(Leu) + 0.008 TRNA Asn C10H17O10PR2 + 0.014 TRNA(Pro) + 0.01 TRNA(Gln) + 0.008 TRNA(Arg) + 0.012 TRNA(Ser) + 0.02 TRNA(Thr) + 0.016 TRNA(Val) + 0.005 TRNA(Trp) + 0.007 TRNA(Tyr) + 0.225 capacity pm_translation + 0.225 ADP + 0.0225 capacity pm_folding + macromolecule b0778 (P13000) in the cytosol. production reaction for b0778 (µmol), no gene assigned.
- 2 macromolecule b0778 (P13000) [cytosol] + 0.135707 fwd efficiency DBTS_enzyme [cytosol] => 0.45 compartment density for c [cytosol] + 0.45 compartment density for cell [cell]. DBTS_enzyme concentration (µmol), encoded by bioD.
- 0.001 N-Formylmethionyl-tRNA + 0.659 GTP + 0.99 H2O + 0.024 L-Alanyl-tRNA(Ala) + 0.007 L-Cysteinyl-tRNA(Cys) + 0.022 L-Aspartyl-tRNA(Asp) + 0.018 L-Glutamyl-tRNA(Glu) + 0.017 L-Phenylalanyl-tRNA(Phe) + 0.026 Glycyl-tRNA(Gly) + 0.011 L-Histidyl-tRNA(His) + 0.02 L-Isoleucyl-tRNA(Ile) + 0.012 L-Lysine-tRNA (Lys) + 0.033 L-Leucyl-tRNA(Leu) + 0.005 L-Methionyl-tRNA (Met) + 0.014 L-Asparaginyl-tRNA(Asn) + 0.007 L-Prolyl-tRNA(Pro) + 0.018 L-Glutaminyl-tRNA(Gln) + 0.03 L-Arginyl-tRNA(Arg) + 0.014 L-Seryl-tRNA(Ser) + 0.021 L-Threonyl-tRNA(Thr) + 0.019 L-Valyl-tRNA(Val) + 0.003 L-Tryptophanyl-tRNA(Trp) + 0.008 L-Tyrosyl-tRNA(Tyr) + 0.002 [4Fe-4S] iron-sulfur cluster + 0.329 ATP => 0.006 TRNA(Met) + 0.001 L-Methionine + 0.001 Formate + 0.659 GDP + 0.988 Phosphate + 1.318 H+ + 0.024 TRNA(Ala) + 0.007 TRNA(Cys) + 0.022 TRNA(Asp) + 0.018 TRNA (Glu) + 0.017 TRNA(Phe) + 0.026 TRNA(Gly) + 0.011 TRNA(His) + 0.02 TRNA(Ile) + 0.012 TRNA(Lys) + 0.033 TRNA(Leu) + 0.014 TRNA Asn C10H17O10PR2 + 0.007 TRNA(Pro) + 0.018 TRNA(Gln) + 0.03 TRNA(Arg) + 0.014 TRNA(Ser) + 0.021 TRNA(Thr) + 0.019 TRNA(Val) + 0.003 TRNA(Trp) + 0.008 TRNA(Tyr) + 0.329 capacity pm_translation + 0.329 ADP + 0.0329 capacity pm_folding + macromolecule b0781 (P30745) in the cytosol. production reaction for b0781 (µmol), no gene assigned.
- macromolecule b0781 (P30745) [cytosol] + 6 macromolecule b0783 (P0A738) [cytosol] + 11.9275 fwd efficiency CPMPS_enzyme [cytosol] => 1.295 compartment density for c [cytosol] + 1.295 compartment density for cell [cell]. CPMPS_enzyme concentration (µmol), encoded by moaA and moaC.